Acylglycerides metabolism in an organism or community that the file does not name
Subsystem of workspaceWorkingMsiModel25Aug (franciscozorrilla/Chalmers-iGEM2018), a genome-scale metabolic model of an organism or community that the file does not name. It holds 20 reactions.

1. HMR_0001, EC 3.1.1.34, 3.1.1.23
   m01570s → m01569l + 77243 m02956s

2. Lipoprotein Lipase (HMR_0002), EC 3.1.1.34
   m02040c + m02956s → m00234s + m01807s

3. Triacylglycerol Lipase (HMR_0003), EC 3.1.1.3
   m00234s + m02040c → m00503c + m01807s

4. HMR_0005, EC 3.1.1.23
   m00503c + m02040c → m01813c + m01983c

5. HMR_0668, EC 3.1.1.3
   m00237c + m02040c → m00506c + m01810c

6. HMR_0683, EC 3.1.1.23
   m00506c + m02040c → m01810c + m01983c

7. HMR_0669, EC 3.1.1.3
   m00235c + m02040c → m00504c + m01808c

8. HMR_0680, EC 3.1.1.23
   m00504c + m02040c → m01808c + m01983c

9. HMR_0670, EC 3.1.1.3
   m00236c + m02040c → m00505c + m01809c

10. HMR_0681, EC 3.1.1.23
   m00505c + m02040c → m01809c + m01983c

11. HMR_0671, EC 3.1.1.3
   m00238c + m02040c → m00507c + m01811c

12. HMR_0682, EC 3.1.1.23
   m00507c + m02040c → m01811c + m01983c

13. Triacylglycerol Lipase (HMR_0672), EC 3.1.1.3
   m00239c + m02040c → m00508c + m01812c

14. HMR_0684, EC 3.1.1.23
   m00508c + m02040c → m01812c + m01983c

15. HMR_7588, EC 2.3.1.42
   m01276c + m01690c → m01278c + m01597c

16. HMR_0604, EC 2.7.1.107
   m00240c + m01371c → m01285c + m02733c

17. HMR_0605, EC 2.3.1.20, 2.3.1.22
   m00240c + m01277c → m01597c + m02958c

18. HMR_0665, EC 3.1.1.3
   m02040c + m02958c → m00240c + m01815c

19. HMR_0667, EC 3.1.1.3
   m00240c + m02040c → m00509c + m01814c

20. HMR_0679, EC 3.1.1.23
   m00509c + m02040c → m01813c + m01983c